One subsystem of Nostoc-punctiforme (paromita98/RECONSTRUCTION-OF-GENOME-SCALE-METABOLIC-MODEL), a genome-scale metabolic model of Nostoc punctiforme: 57 reactions and 8 genes.

1. 2,5-dioxopentanoate:NADP+ 5-oxidoreductase, EC 1.2.1.26
   H2O + NADP + 2,5-Dioxopentanoate <=> 2 H+ + 2-Oxoglutarate + NADPH  (cytosol)
   Genes: NC_010628_1_1438451_1439875 or NC_010628_1_5750450_5749086 or NC_010628_1_6551287_6552795 or NC_010628_1_981508_982773

2. Formyl-CoA hydrolase, EC 3.1.2.10
   H2O + Formyl-CoA => 2 H+ + CoA + Formate  (cytosol)

3. Acetaldehyde:NAD+ oxidoreductase, EC 1.2.1.3, 1.1.1.70
   H2O + NAD + Acetaldehyde => 2 H+ + NADH + Acetate  (cytosol)
   Genes: NC_010628_1_1438406_1439881 or NC_010628_1_6551287_6552795 or NC_010628_1_981508_982773

4. 3-aminopropanal:NAD+ oxidoreductase, EC 1.2.1.3, 1.1.1.70
   2 H+ + NADH + beta-Alanine <=> H2O + NAD + 3-Aminopropanal  (cytosol)
   Genes: NC_010628_1_1438406_1439881 or NC_010628_1_6551287_6552795 or NC_010628_1_981508_982773

5. Butanoate:CoA ligase (AMP-forming), EC 6.2.1.3
   ATP + CoA + Butyrate => PPi + H+ + AMP + Butyryl-CoA  (cytosol)
   Genes: NC_010628_1_2510864_2509407

6. Palmitate:CoA ligase (AMP-forming), EC 6.2.1.3
   ATP + CoA + Palmitate => PPi + H+ + AMP + Palmitoyl-CoA  (cytosol)
   Genes: NC_010628_1_2510864_2509407

7. D-Glyceraldehyde:NAD+ oxidoreductase, EC 1.2.1.3, 1.1.1.70
   H2O + NAD + D-Glyceraldehyde => 2 H+ + NADH + Glycerate  (cytosol)
   Genes: NC_010628_1_1438439_1439884 or NC_010628_1_6551287_6552795 or NC_010628_1_981508_982773

8. 4-Aminobutyraldehyde:NAD+ oxidoreductase, EC 1.2.1.3, 1.1.1.70
   H2O + NADP + 4-Aminobutanal => 2 H+ + NADPH + GABA  (cytosol)
   Genes: NC_010628_1_1438439_1439884 or NC_010628_1_6551287_6552795 or NC_010628_1_981508_982773

9. 4-aminobutanal:NAD+ 1-oxidoreductase, EC 1.2.1.3, 1.1.1.70
   H2O + NAD + 4-Aminobutanal => 2 H+ + NADH + GABA  (cytosol)
   Genes: NC_010628_1_1438439_1439884 or NC_010628_1_6551287_6552795 or NC_010628_1_981508_982773

10. Indole-3-acetaldehyde:NAD+ oxidoreductase, EC 1.2.1.3, 1.1.1.70
   H2O + NAD + Indoleacetaldehyde <=> 2 H+ + NADH + Indoleacetate  (cytosol)
   Genes: NC_010628_1_1438439_1439884 or NC_010628_1_6551287_6552795 or NC_010628_1_981508_982773

11. 2-Propyn-1-al:NAD+ oxidoreductase, EC 1.2.1.3, 1.1.1.70
   H2O + NAD + 2-Propyn-1-al <=> 2 H+ + NADH + Propynoate  (cytosol)
   Genes: NC_010628_1_1438439_1439884 or NC_010628_1_6551287_6552795 or NC_010628_1_981508_982773

12. D-Glucuronolactone:NAD+ oxidoreductase, EC 1.2.1.3, 1.1.1.70
   2 H2O + NAD + Glucurone => 3 H+ + NADH + D-Glucarate  (cytosol)
   Genes: NC_010628_1_1438439_1439884 or NC_010628_1_6551287_6552795 or NC_010628_1_981508_982773

13. 4-Trimethylammoniobutanal:NAD+ 1-oxidoreductase, EC 1.2.1.3, 1.1.1.70
   H2O + NAD + 4-Trimethylammoniobutanal <=> 2 H+ + NADH + gamma-butyrobetaine  (cytosol)
   Genes: NC_010628_1_1438448_1439881 or NC_010628_1_5750450_5749086 or NC_010628_1_6551287_6552795 or NC_010628_1_981508_982773

14. 3,4-Dihydroxyphenylacetaldehyde:NAD+ oxidoreductase, EC 1.2.1.3, 1.1.1.70
   H2O + NAD + Protocatechuatealdehyde <=> 2 H+ + NADH + Homoprotocatechuate  (cytosol)
   Genes: NC_010628_1_1438448_1439881 or NC_010628_1_6551287_6552795 or NC_010628_1_981508_982773

15. (S)-Methylmalonate semialdehyde:NAD+ oxidoreductase, EC 1.2.1.3, 1.1.1.70
   H2O + NAD + 3-Oxo-2-methylpropanoate <=> 2 H+ + NADH + Methylmalonate  (cytosol)
   Genes: NC_010628_1_1438439_1439884 or NC_010628_1_6551287_6552795 or NC_010628_1_981508_982773

16. Imidazole acetaldehyde:NAD+ oxidoreductase, EC 1.2.1.3, 1.1.1.70
   H2O + NAD + Imidazole acetaldehyde <=> 2 H+ + NADH + 4-Imidazoleacetate  (cytosol)
   Genes: NC_010628_1_1438439_1439884 or NC_010628_1_6551287_6552795 or NC_010628_1_981508_982773

17. 3alpha,7alpha-Dihydroxy-5beta-cholestan-26-al:NAD+ oxidoreductase, EC 1.2.1.3, 1.1.1.70
   H2O + NAD + 3alpha,7alpha-Dihydroxy-5beta-cholestan-26-al <=> 2 H+ + NADH + 3alpha,7alpha-Dihydroxy-5beta-cholestanate  (cytosol)
   Genes: NC_010628_1_1438439_1439884 or NC_010628_1_6551287_6552795 or NC_010628_1_981508_982773

18. 3,4-Dihydroxymandelaldehyde:NAD+ oxidoreductase, EC 1.2.1.3, 1.1.1.70
   H2O + NAD + 3,4-Dihydroxymandelaldehyde <=> 2 H+ + NADH + Dihydroxymandelic acid  (cytosol)
   Genes: NC_010628_1_1438406_1439881 or NC_010628_1_6551287_6552795 or NC_010628_1_981508_982773

19. 3-Methoxy-4-hydroxyphenylglycolaldehyde:NAD+ oxidoreductase, EC 1.2.1.3, 1.1.1.70
   H2O + NAD + 3-Methoxy-4-hydroxyphenylglycolaldehyde <=> 2 H+ + NADH + Vanillylmandelic acid  (cytosol)
   Genes: NC_010628_1_1438406_1439881 or NC_010628_1_6551287_6552795 or NC_010628_1_981508_982773

20. 5-Hydroxyindoleacetaldehyde:NAD+ oxidoreductase, EC 1.2.1.3, 1.1.1.70
   H2O + NAD + 5-Hydroxyindoleacetaldehyde <=> 2 H+ + NADH + 5-Hydroxyindoleacetate  (cytosol)
   Genes: NC_010628_1_1438439_1439884 or NC_010628_1_6551287_6552795 or NC_010628_1_981508_982773

21. N4-Acetylaminobutanal:NAD+ oxidoreductase, EC 1.2.1.3, 1.1.1.70
   H2O + NAD + N4-Acetylaminobutanal <=> 2 H+ + NADH + 4-Acetamidobutanoate  (cytosol)
   Genes: NC_010628_1_1438439_1439884 or NC_010628_1_6551287_6552795 or NC_010628_1_981508_982773

22. Chloroacetaldehyde:NAD+ oxidoreductase, EC 1.2.1.3, 1.1.1.70
   H2O + NAD + 2-Chloroethanal <=> 2 H+ + NADH + Chloroacetic acid  (cytosol)
   Genes: NC_010628_1_1438439_1439884 or NC_010628_1_6551287_6552795 or NC_010628_1_981508_982773

23. Aldehyde:NAD+ oxidoreductase, EC 1.2.1.3, 1.1.1.70
   H2O + NAD + Perillaldehyde <=> 2 H+ + NADH + Perillic acid  (cytosol)
   Genes: NC_010628_1_1438439_1439884 or NC_010628_1_6551287_6552795 or NC_010628_1_981508_982773

24. FACOAL140(ISO), EC 6.2.1.3
   ATP + CoA + fa1 => PPi + AMP + fa1coa  (cytosol)
   Genes: NC_010628_1_2510864_2509407

25. FACOAL150(anteiso), EC 6.2.1.3
   ATP + CoA + fa4 => PPi + AMP + fa4coa  (cytosol)
   Genes: NC_010628_1_2510864_2509407

26. FACOAL150(ISO), EC 6.2.1.3
   ATP + CoA + fa3 => PPi + AMP + fa3coa  (cytosol)
   Genes: NC_010628_1_2510864_2509407

27. FACOAL160(ISO), EC 6.2.1.3
   ATP + CoA + fa6 => PPi + AMP + fa6coa  (cytosol)
   Genes: NC_010628_1_2510864_2509407

28. FACOAL170(anteiso), EC 6.2.1.3
   ATP + CoA + fa12 => PPi + AMP + fa12coa  (cytosol)
   Genes: NC_010628_1_2510864_2509407

29. FACOAL170(ISO), EC 6.2.1.3
   ATP + CoA + fa11 => PPi + AMP + fa11coa  (cytosol)
   Genes: NC_010628_1_2510864_2509407

30. acyl-coenzyme A ligase, EC 6.2.1.3
   ATP + CoA + Myristic acid => PPi + H+ + AMP + Myristoyl-CoA  (cytosol)
   Genes: NC_010628_1_2510864_2509407

31. fatty-acid-CoA ligase (decanoate transport via vectoral Co-A coupling), EC 6.2.1.3
   ATP [cytosol] + CoA [cytosol] + H+ [extracellular space] + Decanoate [extracellular space] => PPi [cytosol] + 2 H+ [cytosol] + AMP [cytosol] + Decanoyl-CoA [cytosol]
   Genes: NC_010628_1_2510864_2509407

32. fatty-acid-CoA ligase (dodecanoate transport via vectoral Co-A coupling), EC 6.2.1.3
   ATP [cytosol] + CoA [cytosol] + H+ [extracellular space] + ddca [extracellular space] => PPi [cytosol] + 2 H+ [cytosol] + AMP [cytosol] + Lauroyl-CoA [cytosol]
   Genes: NC_010628_1_2510864_2509407

33. fatty-acid-CoA ligase (tetradecanoate transport via vectoral Co-A coupling), EC 6.2.1.3
   ATP [cytosol] + CoA [cytosol] + H+ [extracellular space] + Myristic acid [extracellular space] => PPi [cytosol] + 2 H+ [cytosol] + AMP [cytosol] + Myristoyl-CoA [cytosol]
   Genes: NC_010628_1_2510864_2509407

34. fatty-acid-CoA ligase (tetradecenoate transport via vectoral Co-A coupling), EC 6.2.1.3
   ATP [cytosol] + CoA [cytosol] + H+ [extracellular space] + tetradecenoate [extracellular space] => PPi [cytosol] + H+ [cytosol] + AMP [cytosol] + Tetradecenoyl-CoA [cytosol]
   Genes: NC_010628_1_2510864_2509407

35. fatty-acid-CoA ligase (hexadecanoate transport via vectoral Co-A coupling), EC 6.2.1.3
   ATP [cytosol] + CoA [cytosol] + H+ [extracellular space] + Palmitate [extracellular space] => PPi [cytosol] + 2 H+ [cytosol] + AMP [cytosol] + Palmitoyl-CoA [cytosol]
   Genes: NC_010628_1_2510864_2509407

36. fatty-acid-CoA ligase (hexadecenoate transport via vectoral Co-A coupling), EC 6.2.1.3
   ATP [cytosol] + CoA [cytosol] + H+ [extracellular space] + hexadecenoate [extracellular space] => PPi [cytosol] + H+ [cytosol] + AMP [cytosol] + Hexadecenoyl-CoA [cytosol]
   Genes: NC_010628_1_2510864_2509407

37. fatty-acid-CoA ligase (octadecanoate transport via vectoral Co-A coupling), EC 6.2.1.3
   ATP [cytosol] + CoA [cytosol] + H+ [extracellular space] + ocdca [extracellular space] => PPi [cytosol] + 2 H+ [cytosol] + AMP [cytosol] + strcoa [cytosol]
   Genes: NC_010628_1_2510864_2509407

38. fatty-acid-CoA ligase (octadecenoate transport via vectoral Co-A coupling), EC 6.2.1.3
   ATP [cytosol] + CoA [cytosol] + H+ [extracellular space] + octadecenoate [extracellular space] => PPi [cytosol] + H+ [cytosol] + AMP [cytosol] + Octadecenoyl-CoA [cytosol]
   Genes: NC_010628_1_2510864_2509407

39. fatty-acid-CoA ligase (hexanoate transport via vectoral Co-A coupling), EC 6.2.1.3
   ATP [cytosol] + CoA [cytosol] + H+ [extracellular space] + Hexanoate [extracellular space] => PPi [cytosol] + 2 H+ [cytosol] + AMP [cytosol] + Hexanoyl-CoA [cytosol]
   Genes: NC_010628_1_2510864_2509407

40. fatty-acid-CoA ligase (octanoate transport via vectoral Co-A coupling), EC 6.2.1.3
   ATP [cytosol] + CoA [cytosol] + H+ [extracellular space] + octanoate [extracellular space] => PPi [cytosol] + 2 H+ [cytosol] + AMP [cytosol] + Octanoyl-CoA [cytosol]
   Genes: NC_010628_1_2510864_2509407

41. fatty-acid--CoA ligase (octadecynoate), EC 6.2.1.3
   ATP + CoA + octadecynoate => PPi + AMP + Octadecynoyl-CoA  (cytosol)
   Genes: NC_010628_1_2510864_2509407

42. acyl-coenzyme A ligase, EC 6.2.1.3
   ATP + CoA + ocdca => PPi + H+ + AMP + strcoa  (cytosol)
   Genes: NC_010628_1_2510864_2509407

43. acyl-coenzyme A ligase, EC 6.2.1.3
   ATP + CoA + ddca => PPi + H+ + AMP + Lauroyl-CoA  (cytosol)
   Genes: NC_010628_1_2510864_2509407

44. fatty-acid--CoA ligase (decanoate), peroxisomal, EC 6.2.1.3
   ATP + CoA + Decanoate => PPi + H+ + AMP + Decanoyl-CoA  (cytosol)
   Genes: NC_010628_1_2510864_2509407

45. 1-octanal dehydrogenase (NAD+), EC 1.2.1.3, 1.1.1.70
   H2O + NAD + octanal <=> 2 H+ + NADH + octanoate  (cytosol)
   Genes: NC_010628_1_1438439_1439884 or NC_010628_1_6551287_6552795 or NC_010628_1_981508_982773

46. octanoyl-CoA ligase, EC 6.2.1.3
   ATP + CoA + octanoate => PPi + H+ + AMP + Octanoyl-CoA  (cytosol)
   Genes: NC_010628_1_2510864_2509407

47. fatty aldehyde dehydrogenase, EC 1.2.1.3, 1.1.1.70
   H2O + NAD + 1-Octanal <=> 2 H+ + NADH + octanoate  (cytosol)
   Genes: NC_010628_1_1438439_1439884 or NC_010628_1_6551287_6552795 or NC_010628_1_981508_982773

48. fatty-acid--CoA ligase (Iso-C16:1), EC 6.2.1.3
   ATP + CoA + Fatty acid (Iso-C16:1) <=> PPi + H+ + AMP + Iso-C16:1 CoA  (cytosol)
   Genes: NC_010628_1_2510864_2509407

49. fatty-acid--CoA ligase (anteiso-C17:1), EC 6.2.1.3
   ATP + CoA + Fatty acid (Anteiso-C17:1) <=> PPi + H+ + AMP + Anteiso-C17:1 CoA  (cytosol)
   Genes: NC_010628_1_2510864_2509407

50. fatty-acid--CoA ligase (Iso-C17:1), EC 6.2.1.3
   ATP + CoA + Fatty acid (Iso-C17:1) <=> PPi + H+ + AMP + Iso-C17:1 CoA  (cytosol)
   Genes: NC_010628_1_2510864_2509407

51. fatty-acid--CoA ligase (Iso-C14:0), EC 6.2.1.3
   ATP + CoA + fa1 => PPi + AMP + Iso-C14:0 CoA  (cytosol)
   Genes: NC_010628_1_2510864_2509407

52. fatty-acid--CoA ligase (anteiso-C15:0), EC 6.2.1.3
   ATP + CoA + fa4 => PPi + AMP + Anteiso-C15:0 CoA  (cytosol)
   Genes: NC_010628_1_2510864_2509407

53. fatty-acid--CoA ligase (Iso-C15:0), EC 6.2.1.3
   ATP + CoA + fa3 => PPi + AMP + Iso-C15:0 CoA  (cytosol)
   Genes: NC_010628_1_2510864_2509407

54. fatty-acid--CoA ligase (Iso-C16:0), EC 6.2.1.3
   ATP + CoA + fa6 => PPi + AMP + Iso-C16:0 CoA  (cytosol)
   Genes: NC_010628_1_2510864_2509407

55. fatty-acid--CoA ligase (Iso-C17:0), EC 6.2.1.3
   ATP + CoA + fa11 => PPi + AMP + Iso-C17:0 CoA  (cytosol)
   Genes: NC_010628_1_2510864_2509407

56. acyl coa transferase (c18:1(c9)), EC 6.2.1.3
   ATP + CoA + Oleate => PPi + H+ + AMP + cis-octadec-9-enoyl-coa  (cytosol)
   Genes: NC_010628_1_2510864_2509407

57. 3-Butyn-1-al:NAD+ oxidoreductase, EC 1.2.1.3, 1.1.1.70
   H2O + NAD + 3-Butyn-1-al <=> 2 H+ + NADH + 3-Butynoate  (cytosol)
   Genes: NC_010628_1_1438439_1439884 or NC_010628_1_6551287_6552795 or NC_010628_1_981508_982773

Subsystem: fatty acid alpha-oxidation II